A KEGG organism pathway
Organism: Dactylosporangium sp. AC04546 (Prokaryotes > Bacteria > Actinomycetota > Dactylosporangium)
The steps and any description are KEGG's general ones. This genome's genes are matched to them by orthology.
Only part of this genome's gene assignments is listed here.

Reaction sequence 1 (genes listed for only part of it)
1) L-Glutamate => L-Glutamyl-tRNA(Glu). tRNA(Glu) + L-Glutamate + ATP <=> L-Glutamyl-tRNA(Glu) + Diphosphate + AMP (R05578, EC 6.1.1.17). Catalysed by glutamyl-tRNA synthetase: gltX (KZZ52_51675).
2) L-Glutamyl-tRNA(Glu) => (S)-4-Amino-5-oxopentanoate. Reaction R04109.
3) (S)-4-Amino-5-oxopentanoate => 5-Aminolevulinate. 5-Aminolevulinate <=> (S)-4-Amino-5-oxopentanoate (R02272, EC 5.4.3.8). Catalysed by glutamate-1-semialdehyde 2,1-aminomutase: KZZ52_44855.
4) 5-Aminolevulinate => Porphobilinogen. 2 5-Aminolevulinate <=> Porphobilinogen + 2 H2O (R00036, EC 4.2.1.24). Catalysed by porphobilinogen synthase: hemB (KZZ52_03905).
5) Porphobilinogen => Hydroxymethylbilane. 4 Porphobilinogen + H2O <=> Hydroxymethylbilane + 4 Ammonia (R00084, EC 2.5.1.61). Catalysed by hydroxymethylbilane synthase: hemC (KZZ52_03895).
6) Hydroxymethylbilane => Uroporphyrinogen III. Reaction R03165.
7) Uroporphyrinogen III => Coproporphyrinogen III. Uroporphyrinogen III <=> Coproporphyrinogen III + 4 CO2 (R03197, EC 4.1.1.37). Catalysed by uroporphyrinogen decarboxylase: hemE (KZZ52_08680).
8) Coproporphyrinogen III => Protoporphyrinogen IX. Reaction R03220 or R06895.
9) Protoporphyrinogen IX => Protoporphyrin. Protoporphyrinogen IX + 3 Oxygen <=> Protoporphyrin + 3 Hydrogen peroxide (R03222, EC 1.3.3.4). Catalysed by protoporphyrinogen/coproporphyrinogen III oxidase: hemG (KZZ52_08695).
10) Protoporphyrin => Heme. Reaction R00310.

Reaction sequence 2
1) Octanoyl-[acp] => [Lipoyl-carrier protein E2]-N6-octanoyl-L-lysine. Octanoyl-[acp] + Lipoyl-carrier protein E2 <=> [Lipoyl-carrier protein E2]-N6-octanoyl-L-lysine + Acyl-carrier protein (R12427, EC 2.3.1.181). Catalysed by lipoyl(octanoyl) transferase: lipB (KZZ52_39030), lipB (KZZ52_51285).
2) [Lipoyl-carrier protein E2]-N6-octanoyl-L-lysine => Enzyme N6-(dihydrolipoyl)lysine. [Lipoyl-carrier protein E2]-N6-octanoyl-L-lysine + [Fe-S] cluster scaffold protein carrying a [4Fe-4S]2+ cluster + 2 S-Adenosyl-L-methionine + 2 Reduced [2Fe-2S] ferredoxin + 8 H+ <=> Enzyme N6-(dihydrolipoyl)lysine + [Fe-S] cluster scaffold protein + 2 Hydrogen sulfide + 4 Fe2+ + 2 L-Methionine + 2 5'-Deoxyadenosine + 2 Oxidized [2Fe-2S] ferredoxin (R12423, EC 2.8.1.8). Catalysed by lipoyl synthase: lipA (KZZ52_51295).
3) From the substrate of step 1: Octanoyl-[acp] => [Glycine cleavage system H]-N6-octanoyl-L-lysine. Octanoyl-[acp] + Glycine cleavage system H <=> [Glycine cleavage system H]-N6-octanoyl-L-lysine + Acyl-carrier protein (R12428, EC 2.3.1.181). Catalysed by lipoyl(octanoyl) transferase: lipB.
4) [Glycine cleavage system H]-N6-octanoyl-L-lysine => Dihydrolipoylprotein. [Glycine cleavage system H]-N6-octanoyl-L-lysine + [Fe-S] cluster scaffold protein carrying a [4Fe-4S]2+ cluster + 2 S-Adenosyl-L-methionine + 2 Reduced [2Fe-2S] ferredoxin + 8 H+ <=> Dihydrolipoylprotein + [Fe-S] cluster scaffold protein + 2 Hydrogen sulfide + 4 Fe2+ + 2 L-Methionine + 2 5'-Deoxyadenosine + 2 Oxidized [2Fe-2S] ferredoxin (R12424, EC 2.8.1.8). Catalysed by lipoyl synthase: lipA.

Reaction sequence 3 (genes listed for only part of it)
1) L-Valine <=> 3-Methyl-2-oxobutanoic acid. Reaction R01214.
2) 3-Methyl-2-oxobutanoic acid => 2-Dehydropantoate. 5,10-Methylenetetrahydrofolate + 3-Methyl-2-oxobutanoic acid + H2O <=> Tetrahydrofolate + 2-Dehydropantoate (R01226, EC 2.1.2.11). Catalysed by 3-methyl-2-oxobutanoate hydroxymethyltransferase: KZZ52_33345.
3) 2-Dehydropantoate => (R)-Pantoate. Reaction R02472.
4) New starting compound: L-Aspartate => beta-Alanine. L-Aspartate <=> beta-Alanine + CO2 (R00489, EC 4.1.1.11). Catalysed by aspartate 1-decarboxylase: panD (KZZ52_01275).
5) (R)-Pantoate + beta-Alanine => Pantothenate. ATP + (R)-Pantoate + beta-Alanine <=> AMP + Diphosphate + Pantothenate (R02473, EC 6.3.2.1). Catalysed by pantoate--beta-alanine ligase: panC (KZZ52_01270).

Reaction sequence 4 (genes listed for only part of it)
1) IMP => N6-(1,2-Dicarboxyethyl)-AMP. Reaction R01135.
2) N6-(1,2-Dicarboxyethyl)-AMP => AMP. N6-(1,2-Dicarboxyethyl)-AMP <=> Fumarate + AMP (R01083, EC 4.3.2.2). Catalysed by adenylosuccinate lyase: purB (KZZ52_58500).
3) AMP => ADP. ATP + AMP <=> 2 ADP (R00127, EC 2.7.4.3). Catalysed by adenylate kinase: KZZ52_14370, KZZ52_56330.
4) ADP => ATP. Reaction R00331.

Reaction sequence 5 (genes listed for only part of it)
1) L-Glutamyl-tRNA(Glu) => (S)-4-Amino-5-oxopentanoate. Reaction R04109.
2) (S)-4-Amino-5-oxopentanoate => 5-Aminolevulinate. Reaction R02272 (KZZ52_44855), as in step 3 of reaction sequence 1.
3) 5-Aminolevulinate => Porphobilinogen. Reaction R00036 (hemB), as in step 4 of reaction sequence 1.
4) Porphobilinogen => Hydroxymethylbilane. Reaction R00084 (hemC), as in step 5 of reaction sequence 1.
5) Hydroxymethylbilane => Uroporphyrinogen III. Reaction R03165.
6) Uroporphyrinogen III => Precorrin 2. 2 S-Adenosyl-L-methionine + Uroporphyrinogen III <=> 2 S-Adenosyl-L-homocysteine + Precorrin 2 (R03194, EC 2.1.1.107). Catalysed by uroporphyrin-III C-methyltransferase / precorrin-2 dehydrogenase / sirohydrochlorin ferrochelatase: cobA (KZZ52_53065).
7) Precorrin 2 => Sirohydrochlorin. Precorrin 2 + NAD+ <=> Sirohydrochlorin + NADH + H+ (R03947, EC 1.3.1.76). Catalysed by uroporphyrin-III C-methyltransferase / precorrin-2 dehydrogenase / sirohydrochlorin ferrochelatase: cobA.
8) Sirohydrochlorin => Siroheme. Siroheme + 2 H+ <=> Fe2+ + Sirohydrochlorin (R02864, EC 4.99.1.4). Catalysed by uroporphyrin-III C-methyltransferase / precorrin-2 dehydrogenase / sirohydrochlorin ferrochelatase: cobA.

Reaction sequence 6 (genes listed for only part of it)
1) L-Glutamyl-tRNA(Glu) => (S)-4-Amino-5-oxopentanoate. Reaction R04109.
2) (S)-4-Amino-5-oxopentanoate => 5-Aminolevulinate. Reaction R02272 (KZZ52_44855), as in step 3 of reaction sequence 1.
3) 5-Aminolevulinate => Porphobilinogen. Reaction R00036 (hemB), as in step 4 of reaction sequence 1.
4) Porphobilinogen => Hydroxymethylbilane. Reaction R00084 (hemC), as in step 5 of reaction sequence 1.
5) Hydroxymethylbilane => Uroporphyrinogen III. Reaction R03165.
6) Uroporphyrinogen III => Coproporphyrinogen III. Reaction R03197 (hemE), as in step 7 of reaction sequence 1.
7) Coproporphyrinogen III => Coproporphyrin III. Coproporphyrinogen III + 3 Oxygen <=> Coproporphyrin III + 3 Hydrogen peroxide (R04178, EC 1.3.3.15). Catalysed by protoporphyrinogen/coproporphyrinogen III oxidase: hemG.
8) Coproporphyrin III => Fe-coproporphyrin III. Reaction R11329.
9) Fe-coproporphyrin III => Heme. Fe-coproporphyrin III + 2 Hydrogen peroxide <=> Heme + 2 CO2 + 4 H2O (R11522, EC 1.3.98.5). Catalysed by hydrogen peroxide-dependent heme synthase: hemQ (KZZ52_08700).

Reaction sequence 7 (genes listed for only part of it)
1) L-Aspartate => Iminoaspartate. Reaction R00481 or R07410 or R07407.
2) Iminoaspartate => Quinolinate. Quinolinate + 2 H2O + Orthophosphate <=> Iminoaspartate + Glycerone phosphate (R04292, EC 2.5.1.72). Catalysed by quinolinate synthase: nadA (KZZ52_20520), nadA (KZZ52_51205).
3) Quinolinate => Nicotinate D-ribonucleotide. Nicotinate D-ribonucleotide + Diphosphate + CO2 <=> Quinolinate + 5-Phospho-alpha-D-ribose 1-diphosphate (R03348, EC 2.4.2.19). Catalysed by nicotinate-nucleotide pyrophosphorylase (carboxylating): nadC (KZZ52_01310).
4) Nicotinate D-ribonucleotide => Deamino-NAD+. ATP + Nicotinate D-ribonucleotide <=> Diphosphate + Deamino-NAD+ (R03005, EC 2.7.7.18). Catalysed by nicotinate-nucleotide adenylyltransferase: nadD (KZZ52_54045).
5) Deamino-NAD+ => NAD+. Reaction R00189 or R00257.

Reaction sequence 8 (genes listed for only part of it)
1) Glycine + NAD+ => ADP-5-ethyl-4-methylthiazole-2-carboxylate. Reaction R12026.
2) ADP-5-ethyl-4-methylthiazole-2-carboxylate => 2-(2-Carboxy-4-methylthiazol-5-yl)ethyl phosphate. Reaction R10711.
3) New starting compound: Aminoimidazole ribotide => 4-Amino-2-methyl-5-(phosphooxymethyl)pyrimidine. Aminoimidazole ribotide + S-Adenosyl-L-methionine <=> 4-Amino-2-methyl-5-(phosphooxymethyl)pyrimidine + 5'-Deoxyadenosine + L-Methionine + Formate + CO (R03472, EC 4.1.99.17). Catalysed by phosphomethylpyrimidine synthase: thiC (KZZ52_50665).
4) 4-Amino-2-methyl-5-(phosphooxymethyl)pyrimidine => 4-Amino-5-hydroxymethyl-2-methylpyrimidine diphosphate. ATP + 4-Amino-2-methyl-5-(phosphooxymethyl)pyrimidine <=> ADP + 4-Amino-5-hydroxymethyl-2-methylpyrimidine diphosphate (R04509, EC 2.7.4.7). Catalysed by hydroxymethylpyrimidine/phosphomethylpyrimidine kinase: thiD (KZZ52_50670), thiD (KZZ52_56260).
5) 4-Amino-5-hydroxymethyl-2-methylpyrimidine diphosphate + 2-(2-Carboxy-4-methylthiazol-5-yl)ethyl phosphate => Thiamin monophosphate. Reaction R10712.
6) Thiamin monophosphate => Thiamin diphosphate. ATP + Thiamin monophosphate <=> ADP + Thiamin diphosphate (R00617, EC 2.7.4.16). Catalysed by thiamine-monophosphate kinase: KZZ52_07395.

Further reactions
* Cobalt-sirohydrochlorin => Cobalt-factor III. Cobalt-sirohydrochlorin + S-Adenosyl-L-methionine <=> Cobalt-factor III + S-Adenosyl-L-homocysteine (R05808, EC 2.1.1.151). Catalysed by precorrin-2 C20-methyltransferase / precorrin-3B C17-methyltransferase: KZZ52_12365.
* Cobalt-precorrin 4 => Cobalt-precorrin 5A. Cobalt-precorrin 4 + S-Adenosyl-L-methionine <=> Cobalt-precorrin 5A + S-Adenosyl-L-homocysteine (R05810, EC 2.1.1.271). Catalysed by precorrin-4/cobalt-precorrin-4 C11-methyltransferase: cobM (KZZ52_12280).
* Cobalt-dihydro-precorrin 6 => Cobalt-precorrin 7. Cobalt-dihydro-precorrin 6 + S-Adenosyl-L-methionine <=> Cobalt-precorrin 7 + S-Adenosyl-L-homocysteine + CO2 (R07774, EC 2.1.1.196). Catalysed by precorrin-6B C5,15-methyltransferase / cobalt-precorrin-6B C5,C15-methyltransferase: cbiE (KZZ52_12275).
* Cobalt-precorrin 7 => Cobalt-precorrin 8. Cobalt-precorrin 7 + S-Adenosyl-L-methionine <=> Cobalt-precorrin 8 + S-Adenosyl-L-homocysteine (R07775, EC 2.1.1.289). Catalysed by precorrin-6B C5,15-methyltransferase / cobalt-precorrin-6B C5,C15-methyltransferase: cbiE.
* (1R,6R)-6-Hydroxy-2-succinylcyclohexa-2,4-diene-1-carboxylate => 2-Succinylbenzoate. 2-Succinylbenzoate + H2O <=> (1R,6R)-6-Hydroxy-2-succinylcyclohexa-2,4-diene-1-carboxylate (R04031, EC 4.2.1.113). Catalysed by o-succinylbenzoate synthase: menC (KZZ52_47900).
* Precorrin 2 => Precorrin 3A. S-Adenosyl-L-methionine + Precorrin 2 <=> S-Adenosyl-L-homocysteine + Precorrin 3A + H+ (R03948, EC 2.1.1.130). Catalysed by precorrin-2 C20-methyltransferase / precorrin-3B C17-methyltransferase: KZZ52_12365.
* Precorrin 3B => Precorrin 4. S-Adenosyl-L-methionine + Precorrin 3B <=> S-Adenosyl-L-homocysteine + Precorrin 4 (R05180, EC 2.1.1.131). Catalysed by precorrin-2 C20-methyltransferase / precorrin-3B C17-methyltransferase: KZZ52_12365.
* Precorrin 4 => Precorrin 5. S-Adenosyl-L-methionine + Precorrin 4 <=> S-Adenosyl-L-homocysteine + Precorrin 5 (R05181, EC 2.1.1.133). Catalysed by precorrin-4/cobalt-precorrin-4 C11-methyltransferase: cobM.
* Precorrin 5 => Precorrin 6X. Precorrin 6X + Acetate + S-Adenosyl-L-homocysteine <=> Precorrin 5 + S-Adenosyl-L-methionine + H2O (R05219, EC 2.1.1.152). Catalysed by precorrin-6A synthase: cobF (KZZ52_52750).
* Precorrin 6Y => Precorrin 8X. 2 S-Adenosyl-L-methionine + Precorrin 6Y <=> 2 S-Adenosyl-L-homocysteine + Precorrin 8X + CO2 (R05149, EC 2.1.1.132). Catalysed by precorrin-6B C5,15-methyltransferase / cobalt-precorrin-6B C5,C15-methyltransferase: cbiE.
* Hydrogenobyrinate a,c diamide => Cob(II)yrinate a,c diamide. Hydrogenobyrinate a,c diamide + Cobalt ion + ATP + H2O <=> Cob(II)yrinate a,c diamide + Orthophosphate + ADP + H+ (R05227, EC 6.6.1.2). Catalysed by cobaltochelatase CobN: cobN (KZZ52_12380).
* GTP => 2,5-Diamino-6-(5-phospho-D-ribosylamino)pyrimidin-4(3H)-one. GTP + 4 H2O <=> Formate + 2,5-Diamino-6-(5-phospho-D-ribosylamino)pyrimidin-4(3H)-one + 2 Orthophosphate (R00425, EC 3.5.4.25). Catalysed by GTP cyclohydrolase II: ribA (KZZ52_40355); 3,4-dihydroxy 2-butanone 4-phosphate synthase / GTP cyclohydrolase II: KZZ52_48095.
* 2,5-Diamino-6-(5-phospho-D-ribosylamino)pyrimidin-4(3H)-one => 5-Amino-6-(5'-phosphoribosylamino)uracil. 2,5-Diamino-6-(5-phospho-D-ribosylamino)pyrimidin-4(3H)-one + H2O <=> 5-Amino-6-(5'-phosphoribosylamino)uracil + Ammonia (R03459, EC 3.5.4.26). Catalysed by diaminohydroxyphosphoribosylaminopyrimidine deaminase / 5-amino-6-(5-phosphoribosylamino)uracil reductase: ribD (KZZ52_48105).
* 5-Amino-6-(5'-phosphoribosylamino)uracil => 5-Amino-6-(5'-phospho-D-ribitylamino)uracil. 5-Amino-6-(5'-phospho-D-ribitylamino)uracil + NADP+ <=> 5-Amino-6-(5'-phosphoribosylamino)uracil + NADPH + H+ (R03458, EC 1.1.1.193). Catalysed by diaminohydroxyphosphoribosylaminopyrimidine deaminase / 5-amino-6-(5-phosphoribosylamino)uracil reductase: ribD.
* D-Ribulose 5-phosphate => L-3,4-Dihydroxybutan-2-one 4-phosphate. D-Ribulose 5-phosphate <=> L-3,4-Dihydroxybutan-2-one 4-phosphate + Formate (R07281, EC 4.1.99.12). Catalysed by 3,4-dihydroxy 2-butanone 4-phosphate synthase / GTP cyclohydrolase II: KZZ52_48095.
* 5-Amino-6-(1-D-ribitylamino)uracil + L-3,4-Dihydroxybutan-2-one 4-phosphate => 6,7-Dimethyl-8-(D-ribityl)lumazine. 5-Amino-6-(1-D-ribitylamino)uracil + L-3,4-Dihydroxybutan-2-one 4-phosphate <=> 6,7-Dimethyl-8-(D-ribityl)lumazine + 2 H2O + Orthophosphate (R04457, EC 2.5.1.78). Catalysed by 6,7-dimethyl-8-ribityllumazine synthase: ribH (KZZ52_48090).
* 4-Hydroxybenzoate + all-trans-Polyprenyl diphosphate => 4-Hydroxy-3-polyprenylbenzoate. all-trans-Polyprenyl diphosphate + 4-Hydroxybenzoate <=> 4-Hydroxy-3-polyprenylbenzoate + Diphosphate (R05000, EC 2.5.1.39). Catalysed by 4-hydroxybenzoate polyprenyltransferase: mqnP (KZZ52_00765).
* Cob(II)yrinate a,c diamide => Adenosyl cobyrinate a,c diamide. 2 ATP + 2 Cob(II)yrinate a,c diamide + [Reduced NADPH---hemoprotein reductase] <=> 2 Triphosphate + 2 Adenosyl cobyrinate a,c diamide + [Oxidized NADPH---hemoprotein reductase] (R12184, EC 2.5.1.17). Catalysed by cob(I)alamin adenosyltransferase: cobO (KZZ52_12265).
* Adenosine-GDP-cobinamide + alpha-Ribazole => Cobamide coenzyme. Cobamide coenzyme + GMP <=> Adenosine-GDP-cobinamide + alpha-Ribazole (R05223, EC 2.7.8.26). Catalysed by adenosylcobinamide-GDP ribazoletransferase: cobS (KZZ52_51245).
* 3-Hydroxy-L-kynurenine => 3-Hydroxyanthranilate. 3-Hydroxy-L-kynurenine + H2O <=> 3-Hydroxyanthranilate + L-Alanine (R02668, EC 3.7.1.3). Catalysed by kynureninase: kynU (KZZ52_45215).
* D-Fructose 6-phosphate => D-Mannose 6-phosphate. D-Mannose 6-phosphate <=> D-Fructose 6-phosphate (R00772, EC 5.3.1.8). Catalysed by mannose-6-phosphate isomerase: KZZ52_18115.
* 7,8-Dihydroneopterin => 6-(Hydroxymethyl)-7,8-dihydropterin. 7,8-Dihydroneopterin <=> Glycolaldehyde + 6-(Hydroxymethyl)-7,8-dihydropterin (R03504, EC 4.1.2.25). Catalysed by 7,8-dihydroneopterin aldolase/epimerase/oxygenase: folB (KZZ52_03270).
* 6-(Hydroxymethyl)-7,8-dihydropterin => Dihydropteroate. 6-(Hydroxymethyl)-7,8-dihydropterin + 4-Aminobenzoate <=> Dihydropteroate + H2O (R03066, EC 2.5.1.15). Catalysed by dihydropteroate synthase: folP (KZZ52_03265).
* 6-Hydroxymethyl-7,8-dihydropterin diphosphate => Dihydropteroate. 6-Hydroxymethyl-7,8-dihydropterin diphosphate + 4-Aminobenzoate <=> Diphosphate + Dihydropteroate (R03067, EC 2.5.1.15). Catalysed by dihydropteroate synthase: folP.
* D-Glucose 1-phosphate => UDP-glucose. UTP + D-Glucose 1-phosphate <=> Diphosphate + UDP-glucose (R00289, EC 2.7.7.9). Catalysed by UTP--glucose-1-phosphate uridylyltransferase: KZZ52_04370.
* 2-Oxo-3-hydroxy-4-phosphobutanoate <=> O-Phospho-4-hydroxy-L-threonine. O-Phospho-4-hydroxy-L-threonine + 2-Oxoglutarate <=> 2-Oxo-3-hydroxy-4-phosphobutanoate + L-Glutamate (R05085, EC 2.6.1.52). Catalysed by phosphoserine aminotransferase: serC (KZZ52_57675).
* Pyridoxine phosphate => Pyridoxal phosphate. Pyridoxine phosphate + Oxygen <=> Hydrogen peroxide + Pyridoxal phosphate (R00278, EC 1.4.3.5). Catalysed by pyridoxamine 5'-phosphate oxidase: pdxH (KZZ52_57665).
* Pantetheine 4'-phosphate => Dephospho-CoA. ATP + Pantetheine 4'-phosphate <=> Diphosphate + Dephospho-CoA (R03035, EC 2.7.7.3). Catalysed by pantetheine-phosphate adenylyltransferase: coaD (KZZ52_07435).
* L-Glutamine => Carbamoyl phosphate. 2 ATP + L-Glutamine + HCO3- + H2O <=> 2 ADP + Orthophosphate + L-Glutamate + Carbamoyl phosphate (R00575, EC 6.3.5.5). Catalysed by carbamoyl-phosphate synthase large subunit: carB (KZZ52_48190); carbamoyl-phosphate synthase small subunit: carA (KZZ52_48195).
* Orotate + 5-Phospho-alpha-D-ribose 1-diphosphate => Orotidine 5'-phosphate. Orotidine 5'-phosphate + Diphosphate <=> Orotate + 5-Phospho-alpha-D-ribose 1-diphosphate (R01870, EC 2.4.2.10). Catalysed by orotate phosphoribosyltransferase: pyrE (KZZ52_59750).
* Orotidine 5'-phosphate => UMP. Orotidine 5'-phosphate <=> UMP + CO2 (R00965, EC 4.1.1.23). Catalysed by orotidine-5'-phosphate decarboxylase: pyrF (KZZ52_48180).
* (2S)-2-Phospholactate => (2S)-Lactyl-2-diphospho-5'-guanosine. (2S)-2-Phospholactate + GTP <=> (2S)-Lactyl-2-diphospho-5'-guanosine + Diphosphate (R09397, EC 2.7.7.68). Catalysed by 2-phospho-L-lactate/phosphoenolpyruvate guanylyltransferase: cofC (KZZ52_07365).
* (2S)-Lactyl-2-diphospho-5'-guanosine + 7,8-Didemethyl-8-hydroxy-5-deazariboflavin => Coenzyme F420-0. 7,8-Didemethyl-8-hydroxy-5-deazariboflavin + (2S)-Lactyl-2-diphospho-5'-guanosine <=> Coenzyme F420-0 + GMP (R09398, EC 2.7.8.28). Catalysed by LPPG:FO 2-phospho-L-lactate transferase: cofD (KZZ52_32810), cofD (KZZ52_55305).
* 7,8-Diaminononanoate => Dethiobiotin. ATP + 7,8-Diaminononanoate + CO2 <=> ADP + Orthophosphate + Dethiobiotin (R03182, EC 6.3.3.3). Catalysed by dethiobiotin synthetase: bioD (KZZ52_50255).
* Dethiobiotin => Biotin. Dethiobiotin + Sulfur donor + 2 S-Adenosyl-L-methionine + 2 e- + 2 H+ <=> Biotin + 2 L-Methionine + 2 5'-Deoxyadenosine (R01078, EC 2.8.1.6). Catalysed by biotin synthase: bioB (KZZ52_50265).
* 3-[(1-Carboxyvinyl)oxy]benzoate => 6-Amino-6-deoxyfutalosine. S-Adenosyl-L-methionine + 3-[(1-Carboxyvinyl)oxy]benzoate + H2O <=> 6-Amino-6-deoxyfutalosine + L-Methionine + HCO3- (R10667, EC 2.5.1.120). Catalysed by aminodeoxyfutalosine synthase: mqnE (KZZ52_00810).
* Dehypoxanthine futalosine => Cyclic dehypoxanthine futalosine. Dehypoxanthine futalosine + S-Adenosyl-L-methionine <=> Cyclic dehypoxanthine futalosine + 5'-Deoxyadenosine + L-Methionine (R08588, EC 1.21.98.1). Catalysed by cyclic dehypoxanthinyl futalosine synthase: mqnC (KZZ52_00975).
* GTP => (8S)-3',8-Cyclo-7,8-dihydroguanosine 5'-triphosphate. GTP + S-Adenosyl-L-methionine + Reduced acceptor <=> (8S)-3',8-Cyclo-7,8-dihydroguanosine 5'-triphosphate + 5'-Deoxyadenosine + L-Methionine + Acceptor (R09394, EC 4.1.99.22). Catalysed by GTP 3',8-cyclase: moaA (KZZ52_59830).
* (8S)-3',8-Cyclo-7,8-dihydroguanosine 5'-triphosphate => Precursor Z. (8S)-3',8-Cyclo-7,8-dihydroguanosine 5'-triphosphate + H2O <=> Precursor Z + Diphosphate (R11372, EC 4.6.1.17). Catalysed by cyclic pyranopterin monophosphate synthase: moaC (KZZ52_59905).
* 3-Aminopropanal => beta-Alanine. 3-Aminopropanal + NAD+ + H2O <=> beta-Alanine + NADH + H+ (R00904, EC 1.2.1.3). Catalysed by aldehyde dehydrogenase (NAD+): KZZ52_04845, KZZ52_48890.
* 8-Amino-7-(carboxyamino)nonanoate => Dethiobiotin. 8-Amino-7-(carboxyamino)nonanoate + ATP <=> Dethiobiotin + ADP + Orthophosphate (R12934, EC 6.3.3.3). Catalysed by dethiobiotin synthetase: bioD.
* UMP <=> UDP. ATP + UMP <=> ADP + UDP (R00158, EC 2.7.4.22). Catalysed by uridylate kinase: pyrH (KZZ52_07695).
* L-Glutamate => gamma-L-Glutamyl-L-cysteine. ATP + L-Glutamate + L-Cysteine <=> ADP + Orthophosphate + gamma-L-Glutamyl-L-cysteine (R00894, EC 6.3.2.2). Catalysed by glutamate---cysteine ligase: egtA (KZZ52_19970), KZZ52_25635.
* D-Ribose 5-phosphate + D-Glyceraldehyde 3-phosphate + L-Glutamine => Pyridoxal phosphate. D-Ribose 5-phosphate + D-Glyceraldehyde 3-phosphate + L-Glutamine <=> Pyridoxal phosphate + L-Glutamate + 3 H2O + Orthophosphate (R10089, EC 4.3.3.6). Catalysed by pyridoxal 5'-phosphate synthase pdxS subunit: pdxS (KZZ52_48525); pyridoxal 5'-phosphate synthase pdxT subunit: pdxT (KZZ52_48520).
* 7,8-Dihydroneopterin 3'-triphosphate => 7,8-Dihydroneopterin. 7,8-Dihydroneopterin 3'-triphosphate + 3 H2O <=> 7,8-Dihydroneopterin + 3 Orthophosphate (R04620, EC 3.1.3.1). Catalysed by alkaline phosphatase D: KZZ52_10515, KZZ52_27265.
* GTP => 7,8-Dihydroneopterin 3'-triphosphate. GTP + H2O <=> 7,8-Dihydroneopterin 3'-triphosphate + Formate (R00424, EC 3.5.4.16). Catalysed by GTP cyclohydrolase IA: folE (KZZ52_03220).
* 4-Amino-5-hydroxymethyl-2-methylpyrimidine => 4-Amino-2-methyl-5-(phosphooxymethyl)pyrimidine. ATP + 4-Amino-5-hydroxymethyl-2-methylpyrimidine <=> ADP + 4-Amino-2-methyl-5-(phosphooxymethyl)pyrimidine (R03471, EC 2.7.1.49). Catalysed by hydroxymethylpyrimidine/phosphomethylpyrimidine kinase: thiD.
* Enzyme N6-(dihydrolipoyl)lysine <=> Enzyme N6-(lipoyl)lysine. Enzyme N6-(dihydrolipoyl)lysine + NAD+ <=> Enzyme N6-(lipoyl)lysine + NADH + H+ (R07618, EC 1.8.1.4). Catalysed by dihydrolipoyl dehydrogenase: lpdA (KZZ52_50840), lpdA (KZZ52_51265).
* L-Methionine => S-Adenosyl-L-methionine. Orthophosphate + Diphosphate + S-Adenosyl-L-methionine <=> ATP + L-Methionine + H2O (R00177, EC 2.5.1.6). Catalysed by S-adenosylmethionine synthetase: metK (KZZ52_48160).
* Cob(I)alamin => Cobamide coenzyme. ATP + Cob(I)alamin <=> Triphosphate + Cobamide coenzyme (R01492, EC 2.5.1.17). Catalysed by cob(I)alamin adenosyltransferase: cobO.

Other genes on the map
* folK (KZZ52_03275): 2-amino-4-hydroxy-6-hydroxymethyldihydropteridine diphosphokinase [K00950; EC 2.7.6.3]

This pathway is Biosynthesis of cofactors - Dactylosporangium sp. AC04546.
KEGG pathway dact01240
Class: Pathway map

Modules complete in this genome
* Adenine ribonucleotide biosynthesis, IMP => ADP,ATP (M00049)
* Pantothenate biosynthesis, valine/L-aspartate => pantothenate (M00119)
* Heme biosynthesis, plants and bacteria, glutamate => heme (M00121)
* Biotin biosynthesis, pimeloyl-ACP/CoA => biotin (M00123)
* Lipoic acid biosynthesis, plants and bacteria, octanoyl-ACP => dihydrolipoyl-E2/H (M00881)
* Pyridoxal phosphate biosynthesis, R5P + glyceraldehyde-3P + glutamine => pyridoxal-P (M00916)
